One subsystem of NT5004 (franciscozorrilla/melanie_screen_GEMs), a genome-scale metabolic model of an organism or community that the file does not name: 6 reactions and 1 gene.
The model file names no subsystems; reactions are grouped by the subsystem or pathway that their identifiers have in BiGG, VMH, KEGG or MetaCyc, so a group may be only a fragment of its pathway.

1. 4 hydroxybenzoate NADPHoxygen oxidoreductase  3 hydroxylating, EC 1.14.13.33
   4-Hydroxybenzoate + H+ + NADPH + O2 => H2O + NADP+ + 3,4-Dihydroxybenzoate  (cytosol)

2. Protocatechuate 3 4 dioxygenase, EC 1.13.11.3
   O2 + 3,4-Dihydroxybenzoate => 2 H+ + Cis,cis-Butadiene-1,2,4-tricarboxylate  (cytosol)

3. MUCCY kt, EC 5.5.1.2
   H+ + Cis,cis-Butadiene-1,2,4-tricarboxylate => 4-Carboxymuconolactone  (cytosol)

4. 4CMLCL kt, EC 4.1.1.44
   H+ + 4-Carboxymuconolactone => CO2 + 5-Oxo-4,5-dihydrofuran-2-acetate  (cytosol)
   Genes: NZ_CP040530_1_3849

5. 3-oxoadipate enol-lactone hydrolase, EC 3.1.1.24
   H2O + 5-Oxo-4,5-dihydrofuran-2-acetate => H+ + 3-Oxoadipate  (cytosol)

6. 3-oxoadipate CoA-transferase, EC 2.8.3.6
   Succinyl-CoA + 3-Oxoadipate => 3-Oxoadipyl-CoA + Succinate  (cytosol)

Subsystem: Aromatic Compounds Degradation, B Ketoadipate pathway